# Cardiolipin Biosynthesis CL(i-14:0/i-14:0/i-16:0/17:0) (SMP0561923)

Organism: Bos taurus
Category: Metabolite Pathway / Metabolic
Propagated by homology from SMP0393019

## Reactions among these elements
1. Dihydroxyacetone phosphate + NADH => Glycerol 3-phosphate + NAD; catalyst: Glycerol-3-phosphate dehydrogenase [NAD(+)], cytoplasmic (GPD1)
2. Isotetradecanoyl-CoA + Glycerol 3-phosphate => Coenzyme A + LysoPA(i-14:0/0:0); catalyst: Glycerol-3-phosphate acyltransferase
3. LysoPA(i-14:0/0:0) + Isotetradecanoyl-CoA => PA(i-14:0/i-14:0) + Coenzyme A; catalyst: 1-Acyl-sn-glycerol-3-phosphate acyltransferase epsilon
4. Cytidine triphosphate + PA(i-14:0/i-14:0) => Pyrophosphate + CDP-DG(i-14:0/i-14:0); catalyst: Phosphatidate cytidylyltransferase 2
5. CDP-DG(i-14:0/i-14:0) + Glycerol 3-phosphate => PGP(i-14:0/i-14:0) + Cytidine monophosphate; catalyst: CDP-diacylglycerol--glycerol-3-phosphate 3-phosphatidyltransferase, mitochondrial

## Proteins
Glycerol-3-phosphate dehydrogenase [NAD(+)], cytoplasmic (GPD1, Q5EA88); Glycerol-3-phosphate dehydrogenase [NAD(+)], cytoplasmic (GPD1, Q2HJE6); Phosphatidate cytidylyltransferase 2 (CDS2, A0JNC1); CDP-diacylglycerol--glycerol-3-phosphate 3-phosphatidyltransferase, mitochondrial (PGS1, Q2KJ28); Glycerol-3-phosphate acyltransferase; 1-Acyl-sn-glycerol-3-phosphate acyltransferase epsilon; Phosphatidylglycerophosphatase and protein-tyrosine phosphatase 1; Cardiolipin synthase

## Genes in the diagram
GPAM, AGPAT4, PTPMT1, CRLS1

## Metabolites
CDP-DG(i-14:0/i-14:0); Coenzyme A; Cytidine monophosphate; Cytidine triphosphate; Dihydroxyacetone phosphate; Glycerol 3-phosphate; Hydrogen Ion; Isotetradecanoyl-CoA; LysoPA(i-14:0/0:0); NAD; NADH; PA(i-14:0/i-14:0); PG(16:0/16:0); PGP(i-14:0/i-14:0); Phosphate; Pyrophosphate; Water

## Summary
Cardiolipin (CL) is an important component of the inner mitochondrial membrane where it constitutes about 20% of the total lipid composition. It is essential for the optimal function of numerous enzymes that are involved in mitochondrial energy metabolism (Wikipedia). Cardiolipin biosynthesis occurs mainly in the mitochondria, but there also exists an alternative synthesis route for CDP-diacylglycerol that takes place in the endoplasmic reticulum. This second route may supplement this pathway. All membrane-localized enzymes are coloured dark green in the image. First, dihydroxyacetone phosphate (or glycerone phosphate) from glycolysis is used by the cytosolic enzyme glycerol-3-phosphate dehydrogenase [NAD(+)] to synthesize sn-glycerol 3-phosphate. Second, the mitochondrial outer membrane enzyme glycerol-3-phosphate acyltransferase esterifies an acyl-group to the sn-1 position of sn-glycerol 3-phosphate to form 1-acyl-sn-glycerol 3-phosphate (lysophosphatidic acid or LPA). Third, the enzyme 1-acyl-sn-glycerol-3-phosphate acyltransferase converts LPA into phosphatidic acid (PA or 1,2-diacyl-sn-glycerol 3-phosphate) by esterifying an acyl-group to the sn-2 position of the glycerol backbone. PA is then transferred to the inner mitochondrial membrane to continue cardiolipin synthesis. Fourth, magnesium-dependent phosphatidate cytidylyltransferase catalyzes the conversion of PA into CDP-diacylglycerol. Fifth, CDP-diacylglycerol--glycerol-3-phosphate 3-phosphatidyltransferase synthesizes phosphatidylglycerophosphate (PGP). Sixth, phosphatidylglycerophosphatase and protein-tyrosine phosphatase dephosphorylates PGP to form phosphatidylglycerol (PG). Last, cardiolipin synthase catalyzes the synthesis of cardiolipin by transferring a phosphatidyl group from a second CDP-diacylglycerol to PG. It requires a divalent metal cation cofactor.

## References
PMID 16305752, PMID 16276094, PMID 19393038